Prostaglandin biosynthesis in Homo sapiens
Subsystem of blankName (saracardoso/Metabolic_Models), a genome-scale metabolic model of Homo sapiens. It holds 61 reactions and 39 genes.

1. MAR01305, EC 1.14.99.1
   arachidonate + 2 O2 -> prostaglandin G2  (endoplasmic reticulum)
   Genes: PTGS2 or PTGS1
   Evidence: PMID 4521806, 4776443
   KEGG R01590; MetaNetX MNXR124630 Closed in the default model.

2. MAR01307, EC 1.14.99.1
   2 H+ + prostaglandin G2 -> H2O + prostaglandin H2  (endoplasmic reticulum)
   Genes: PTGS2 or PTGS1
   Evidence: PMID 4514999
   MetaNetX MNXR124631 Closed in the default model.

3. MAR01308, EC 5.3.99.4
   prostaglandin H2 -> prostaglandin I2  (endoplasmic reticulum)
   Genes: PTGIS
   Evidence: PMID 15115769
   Rhea 23581, 23580; KEGG R02267; MetaNetX MNXR107419 Closed in the default model.

4. MAR01313, EC 5.3.99.5
   prostaglandin H2 -> thromboxane A2  (endoplasmic reticulum)
   Genes: TBXAS1
   Evidence: PMID 7925341, 11465543
   Rhea 17138, 17137; KEGG R02268; MetaNetX MNXR107420 Closed in the default model.

5. MAR01315
   H2O + thromboxane A2 -> thromboxane B2  (endoplasmic reticulum)
   KEGG R03878; MetaNetX MNXR108496 Closed in the default model.

6. MAR01310
   6-oxo-prostaglandin F1alpha -> H2O + prostaglandin I2  (endoplasmic reticulum)
   Evidence: PMID 10534257
   KEGG R03521; MetaNetX MNXR103762 Closed in the default model.

7. NAD Dependent 11-Hydroxythromboxane B2 Dehydrogenase
   11-dehydro-thromboxane B2 + H+ + NADH <-> NAD+ + thromboxane B2  (cytosol)
   Rhea 52315, 52312; KEGG R05060; MetaNetX MNXR109296

8. MAR01319
   6-oxo-prostaglandin E1 + H+ + NADH <-> 6-oxo-prostaglandin F1alpha + NAD+  (cytosol)

9. MAR01318
   6-oxo-prostaglandin F1alpha -> H2O + prostaglandin I2  (cytosol)
   KEGG R03521; MetaNetX MNXR103762 Closed in the default model.

10. MAR01320
   6-oxo-prostaglandin F1alpha + 2 H+ + 2 NADH <-> H2O + 2 NAD+ + prostaglandin F1alpha  (cytosol)

11. MAR01321, EC 4.2.1.-
   H2O + prostaglandin A2 -> prostaglandin E2  (cytosol)
   Genes: RPP14 or SCARF2
   Evidence: PMID 10200320, 234423
   Rhea 50539, 50536; KEGG R02583; MetaNetX MNXR107594 Closed in the default model.

12. MAR01324
   H2O + prostaglandin B2 <-> prostaglandin E2  (cytosol)
   Evidence: PMID 11447235
   MetaNetX MNXR103603

13. MAR01341, EC 3.1.-.-
   H2O + prostaglandin-PGE2-glyceryl ester <-> glycerol + H+ + prostaglandin E2  (cytosol)
   Evidence: PMID 11447235

14. MAR01342, EC 3.1.-.-
   H2O + prostaglandin-PGE2-1-glyceryl ester <-> glycerol + H+ + prostaglandin E2  (cytosol)
   Evidence: PMID 11447235
   MetaNetX MNXR103601

15. MAR01343, EC 3.1.-.-
   H2O + prostaglandin-PGE2-3-glyceryl ester <-> glycerol + H+ + prostaglandin E2  (cytosol)
   Evidence: PMID 11447235
   MetaNetX MNXR103602

16. MAR01322, EC 5.3.-.-
   prostaglandin A2 -> prostaglandin C2  (cytosol)
   Evidence: PMID 234423
   Rhea 50543, 50540; KEGG R05056; MetaNetX MNXR103969 Closed in the default model.

17. MAR01323, EC 5.3.3.9
   prostaglandin B2 -> prostaglandin C2  (cytosol)
   Evidence: PMID 234423
   Rhea 50547, 50544; KEGG R05057; MetaNetX MNXR103970 Closed in the default model.

18. MAR01328
   15-keto-prostaglandin F2alpha + H+ + NADH <-> NAD+ + prostaglandin F2alpha  (cytosol)
   KEGG R02683; MetaNetX MNXR107665

19. MAR01325, EC 1.1.1.188
   NAD+ + prostaglandin F2alpha -> H+ + NADH + prostaglandin H2  (cytosol)
   Genes: AKR1C3
   KEGG R02264; MetaNetX MNXR107416 Closed in the default model.

20. MAR01312, EC 5.3.99.3
   prostaglandin H2 -> prostaglandin E2  (cytosol)
   Genes: PTGES3 or PTGES2 or PTGES
   Evidence: PMID 10922363
   Rhea 12894, 12893; KEGG R02265; MetaNetX MNXR107417 Closed in the default model.

21. MAR01330, EC 5.3.99.2
   prostaglandin H2 -> prostaglandin D2  (cytosol)
   Genes: PTGDS or HPGDS
   Rhea 10601, 10600; KEGG R02266; MetaNetX MNXR107418 Closed in the default model.

22. MAR01329, EC 1.1.1.188
   H+ + NADPH + prostaglandin D2 -> NADP+ + prostaglandin F2alpha  (cytosol)
   Genes: AKR1C3
   Rhea 10143, 10140; KEGG R02684; MetaNetX MNXR107666 Closed in the default model.

23. MAR01326, EC 1.1.1.188
   NADP+ + prostaglandin F2alpha -> H+ + NADPH + prostaglandin H2  (cytosol)
   Genes: AKR1C3
   Evidence: PMID 12543809, 7948008
   Rhea 45313, 45312; KEGG R02264; MetaNetX MNXR107416 Closed in the default model.

24. MAR01327, EC 1.1.1.184, 1.1.1.189
   NADP+ + prostaglandin F2alpha -> H+ + NADPH + prostaglandin E2  (cytosol)
   Genes: DHRS4 or CBR1 or CBR3 or AKR1C3
   Rhea 24509, 24508; KEGG R02581; MetaNetX MNXR107593 Closed in the default model.

25. MAR01336
   15-dehydro-prostaglandin D2 + H+ + NADPH <-> NADP+ + prostaglandin D2  (cytosol)
   KEGG R02800; MetaNetX MNXR107732

26. MAR01338
   15-deoxy-delta-12,14-PGD2 + H2O <-> prostaglandin D2  (cytosol)

27. MAR01383
   9-deoxy-delta12-PGD2 + H2O <-> 2 H+ + prostaglandin D2  (cytosol)
   Evidence: PMID 9755286
   MetaNetX MNXR103953

28. MAR01333
   H2O + prostaglandin J2 <-> prostaglandin D2  (endoplasmic reticulum)
   Evidence: PMID 9755286, 10200320, 10200320, 11786541, 8521498, 8521498, 11786541
   Rhea 50559, 50556; KEGG R02801; MetaNetX MNXR103606, MNXR107733

29. MAR01334
   15-deoxy-PGD2 + H2O -> prostaglandin D2  (cytosol)
   Evidence: PMID 8521498, 11786541
   MetaNetX MNXR103895 Closed in the default model.

30. MAR01335
   delta-12-prostaglandin J2 + H2O -> prostaglandin D2  (endoplasmic reticulum)
   Evidence: PMID 9755286
   KEGG R02801; MetaNetX MNXR103947 Closed in the default model.

31. MAR01337
   13,14-dihydro-15-keto-PGD2 <-> 15-dehydro-prostaglandin D2 + 2 H+  (cytosol)

32. MAR01339, EC 5.3.99.5
   12(S)-HHT + H+ + malonic-dialdehyde -> prostaglandin H2  (cytosol)
   Genes: TBXAS1
   Evidence: PMID 6812567, 6440597, 11097184, 6440597
   MetaNetX MNXR103501 Closed in the default model.

33. MAR01344, EC 1.1.1.141
   15-oxo-prostaglandin E2-glyceryl ester + H+ + NADPH <-> NADP+ + prostaglandin-PGE2-glyceryl ester  (cytosol)
   Genes: HPGD

34. MAR01345
   H2O + prostaglandin-PGB2-glyceryl ester <-> prostaglandin-PGE2-glyceryl ester  (cytosol)
   Evidence: PMID 11447235
   MetaNetX MNXR103604

35. MAR01347, EC 3.5.1.99
   2-arachidonoylglycerol + H2O -> arachidonate + glycerol + H+  (cytosol)
   Genes: FAAH
   Evidence: PMID 12023533, 11585048
   MetaNetX MNXR103699 Closed in the default model.

36. MAR01346, EC 3.5.1.99
   arachidonate + ethanolamine -> anandamide + H2O  (cytosol)
   Genes: FAAH
   Evidence: PMID 11585048, 12023533, 12060782, 11585048
   KEGG R09536; MetaNetX MNXR103590

37. MAR01364
   arachidonate + O2- -> 12-peroxy-(5Z,8Z,10E,14Z)-eicosatetraenoate + H+  (cytosol)
   Evidence: PMID 2123555

38. MAR01365
   12-peroxy-(5Z,8Z,10E,14Z)-eicosatetraenoate + ascorbate + O2 -> 11,15-cyclo-12,14-cycloperoxy-8-hydroperoxy-(5Z,9E)-eicosadienoate + monodehydroascorbate  (cytosol)
   Evidence: PMID 2123555

39. MAR01366
   11,15-cyclo-12,14-cycloperoxy-8-hydroperoxy-(5Z,9E)-eicosadienoate + 4 H+ <-> 11,15-cyclo-8,12,14-trihydroxy-(5Z,9E)-eicosadienoic acid + H2O  (cytosol)
   Evidence: PMID 2123555

40. MAR01350, EC 1.14.99.1
   2-arachidonoylglycerol + O2 -> 12-hydroperoxyeicosatetraenoate-glyceryl-ester  (cytosol)
   Genes: PTGS2 or PTGS1
   Evidence: PMID 12244105
   MetaNetX MNXR103599

41. MAR01370, EC 2.5.1.18
   GSH + prostaglandin A2 <-> S-(PGA2)-glutathione  (cytosol)
   Genes: MGST1 or GSTO2 or GSTP1 or MGST2 or GSTT2 or GSTZ1 or GSTT2B or GSTM1 or GSTM5 or GSTM3 or MGST3 or PTGES or GSTO1 or HPGDS or GSTM4 or GSTA4 or GSTA3 or GSTA5 or GSTK1 or GSTM2 or GSTA1 or GSTA2
   Evidence: PMID 9755286
   MetaNetX MNXR103959

42. MAR01374
   15-deoxy-delta-12,14-PGJ2 + H2O <-> delta-12-prostaglandin J2  (cytosol)
   KEGG R07067; MetaNetX MNXR110775

43. MAR01373
   delta-12-prostaglandin J2 <-> prostaglandin J2  (cytosol)
   KEGG R05058; MetaNetX MNXR103894

44. MAR01332
   H2O + prostaglandin J2 -> prostaglandin D2  (cytosol)
   Evidence: PMID 9755286, 10200320, 10200320, 11786541, 8521498, 8521498, 11786541
   Rhea 50559, 50556; KEGG R02801; MetaNetX MNXR103606, MNXR107733 Closed in the default model.

45. MAR01367, EC 1.1.1.188, 2.5.1.18
   GSH + prostaglandin J2 <-> S-(PGJ2)-glutathione  (cytosol)
   Genes: MGST1 or GSTO2 or GSTP1 or MGST2 or GSTT2 or GSTZ1 or GSTT2B or GSTM1 or GSTM5 or GSTM3 or MGST3 or PTGES or GSTO1 or HPGDS or GSTM4 or GSTA4 or GSTA3 or GSTA5 or AKR1C3 or GSTK1 or GSTM2 or GSTA1 or GSTA2
   Evidence: PMID 9755286, 9755286
   MetaNetX MNXR103951

46. MAR01379, EC 2.5.1.18
   delta-12-prostaglandin J2 + GSH <-> S-(9-deoxy-delta9,12-PGD2)-glutathione  (cytosol)
   Genes: MGST1 or GSTO2 or GSTP1 or MGST2 or GSTT2 or GSTZ1 or GSTT2B or GSTM1 or GSTM5 or GSTM3 or MGST3 or PTGES or GSTO1 or HPGDS or GSTM4 or GSTA4 or GSTA3 or GSTA5 or GSTK1 or GSTM2 or GSTA1 or GSTA2
   Evidence: PMID 9755286
   MetaNetX MNXR103952

47. MAR01382, EC 1.1.1.188
   H+ + NADPH + S-(9-deoxy-delta9,12-PGD2)-glutathione <-> NADP+ + S-(11-OH-9-deoxy-delta9,12-PGD2)-glutathione  (cytosol)
   Genes: AKR1C3
   Evidence: PMID 9755286
   MetaNetX MNXR103954

48. MAR01375
   15-deoxy-prostaglandin J2 + H2O -> prostaglandin J2  (cytosol)
   Evidence: PMID 10200320, 8521498, 11786541
   MetaNetX MNXR103607 Closed in the default model.

49. MAR01376
   15-deoxy-prostaglandin J2 + H2O -> delta-12-prostaglandin J2  (cytosol)
   Evidence: PMID 11786541, 8521498, 11786541, 8521498
   MetaNetX MNXR103896 Closed in the default model.

50. MAR01384, EC 2.5.1.18
   9-deoxy-delta12-PGD2 + GSH <-> S-(9-deoxy-delta12-PGD2)-glutathione  (cytosol)
   Genes: MGST1 or GSTO2 or GSTP1 or MGST2 or GSTT2 or GSTZ1 or GSTT2B or GSTM1 or GSTM5 or GSTM3 or MGST3 or PTGES or GSTO1 or HPGDS or GSTM4 or GSTA4 or GSTA3 or GSTA5 or GSTK1 or GSTM2 or GSTA1 or GSTA2
   Evidence: PMID 9755286
   MetaNetX MNXR103950

51. MAR01387, EC 1.1.1.188
   H+ + NADPH + S-(9-deoxy-delta12-PGD2)-glutathione <-> NADP+ + S-(11-hydroxy-9-deoxy-delta12-PGD2)-glutathione  (cytosol)
   Genes: AKR1C3
   Evidence: PMID 9755286
   MetaNetX MNXR103955

52. MAR01388, EC 1.13.11.33
   dihomo-gamma-linolenate + O2 -> 15-HpETrE  (cytosol)
   Genes: ALOX15 or ALOX15B Closed in the default model.

53. MAR01389
   15(S)-HETrE + H2O -> 15-HpETrE + 2 H+  (cytosol)
   Evidence: PMID 10617998, 1329675
   MetaNetX MNXR103972 Closed in the default model.

54. MAR01390, EC 1.14.99.1
   dihomo-gamma-linolenate + 2 O2 -> prostaglandin G1  (cytosol)
   Genes: PTGS2 or PTGS1
   Evidence: PMID 9115911, 9732298
   MetaNetX MNXR103973 Closed in the default model.

55. MAR01391, EC 1.14.99.1
   dihomo-gamma-linolenate + 2 O2 -> prostaglandin G1  (endoplasmic reticulum)
   Genes: PTGS2 or PTGS1
   Evidence: PMID 9115911, 9732298
   MetaNetX MNXR103973

56. MAR01393, EC 1.14.99.1
   2 H+ + prostaglandin G1 <-> H2O + prostaglandin H1  (endoplasmic reticulum)
   Genes: PTGS2 or PTGS1

57. MAR01395, EC 4.2.1.-
   H2O + prostaglandin A1 -> prostaglandin E1  (cytosol)
   Genes: RPP14 or SCARF2
   Evidence: PMID 234423
   Rhea 50551, 50548; MetaNetX MNXR103971 Closed in the default model.

58. MAR01394, EC 5.3.99.3
   prostaglandin E1 -> prostaglandin H1  (cytosol)
   Genes: PTGES3 or PTGES2 or PTGES
   Evidence: PMID 9732298, 9115911
   Rhea 50439, 50436; MetaNetX MNXR103985 Closed in the default model.

59. MAR01398, EC 2.5.1.18
   GSH + prostaglandin A1 <-> S-(PGA1)-glutathione  (cytosol)
   Genes: MGST1 or GSTO2 or GSTP1 or MGST2 or GSTT2 or GSTZ1 or GSTT2B or GSTM1 or GSTM5 or GSTM3 or MGST3 or PTGES or GSTO1 or HPGDS or GSTM4 or GSTA4 or GSTA3 or GSTA5 or GSTK1 or GSTM2 or GSTA1 or GSTA2
   Evidence: PMID 9755286
   MetaNetX MNXR103961

60. MAR01401, EC 5.3.3.9
   prostaglandin A1 -> prostaglandin C1  (cytosol)
   Evidence: PMID 234423
   Rhea 10463, 10460; KEGG R04565; MetaNetX MNXR103960 Closed in the default model.

61. MAR01402, EC 5.3.3.9
   prostaglandin B1 -> prostaglandin C1  (cytosol)
   Evidence: PMID 234423
   Rhea 50555, 50552; MetaNetX MNXR103968 Closed in the default model.